Lysine biosynthesis in Bartonella bacilliformis Ver097
Subsystem of EMBL GEMs Bartonella bacilliformis Ver097, a genome-scale metabolic model of Bartonella bacilliformis Ver097. It holds 3 reactions and 2 genes.
The model file names no subsystems; reactions are grouped by the subsystem or pathway that their identifiers have in BiGG, VMH, KEGG or MetaCyc, so a group may be only a fragment of its pathway.

- Acetyl-CoA + H2O + 2,3,4,5-Tetrahydrodipicolinate => CoA + N-Acetyl-L-2-amino-6-oxopimelate in the cytosol. L-2,3,4,5-tetrahydrodipicolinate N2-acetyltransferase (EC 2.3.1.89), encoded by WP_041849707.1.
- L-Glutamate + N-Acetyl-L-2-amino-6-oxopimelate <=> 2-Oxoglutarate + N6-Acetyl-LL-2,6-diaminoheptanedioate in the cytosol. E N-acetyl-L,L-diaminopimelate aminotransferase (EC 2.6.1.-), encoded by WP_041848931.1.
- H2O + N6-Acetyl-LL-2,6-diaminoheptanedioate <=> LL-2,6-Diaminoheptanedioate + Acetate in the cytosol. N-acetyl-L,L-diaminopimelate deacetylase (EC 3.5.1.47), no gene assigned.

Genes: WP_041848931.1, WP_041849707.1